Pathway: Lysine degradation - Bacillus sp. BD59S
KEGG pathway babd00310
Organism: Bacillus sp. BD59S (Prokaryotes > Bacteria > Bacilli > Bacillus)
Genes are placed on KEGG's reference pathway by orthology. The organism may not use every step.
Only part of this genome's gene assignments is listed here.
Class: Metabolism > Amino acid metabolism

## Reactions
5-Aminopentanoate <=> 5-Oxopentanoate. 5-Aminopentanoate + 2-Oxoglutarate <=> 5-Oxopentanoate + L-Glutamate (R02274, EC 2.6.1.48). Catalysed by 4-aminobutyrate aminotransferase / (S)-3-amino-2-methylpropionate transaminase / 5-aminovalerate transaminase: gabT (EKQ63_03515).
5-Oxopentanoate <=> Glutarate. 5-Oxopentanoate + NAD+ + H2O <=> Glutarate + NADH + H+ (R02401, EC 1.2.1.20). Catalysed by succinate-semialdehyde dehydrogenase / glutarate-semialdehyde dehydrogenase: gabD (EKQ63_03525).
[Dihydrolipoyllysine-residue succinyltransferase] S-glutaryldihydrolipoyllysine => Glutaryl-CoA. Glutaryl-CoA + Enzyme N6-(dihydrolipoyl)lysine <=> CoA + [Dihydrolipoyllysine-residue succinyltransferase] S-glutaryldihydrolipoyllysine (R02571, EC 2.3.1.61). Catalysed by 2-oxoglutarate dehydrogenase E2 component (dihydrolipoamide succinyltransferase): odhB (EKQ63_07980).
Enzyme N6-(dihydrolipoyl)lysine => Enzyme N6-(lipoyl)lysine. Enzyme N6-(dihydrolipoyl)lysine + NAD+ <=> Enzyme N6-(lipoyl)lysine + NADH + H+ (R07618, EC 1.8.1.4). Catalysed by dihydrolipoyl dehydrogenase: lpdA (EKQ63_14680), lpdA (EKQ63_21085), lpdA (EKQ63_22085).
L-Lysine <=> (3S)-3,6-Diaminohexanoate (R00461, EC 5.4.3.2). Catalysed by lysine 2,3-aminomutase: ablA (EKQ63_12555).
D-Lysine <=> 6-Amino-2-oxohexanoate. D-Lysine + 2-Oxo acid <=> 6-Amino-2-oxohexanoate + D-Amino acid (R02851, EC 2.6.1.21). Catalysed by D-alanine transaminase: EKQ63_27595.
4-Trimethylammoniobutanal => 4-Trimethylammoniobutanoate. 4-Trimethylammoniobutanal + NAD+ + H2O <=> 4-Trimethylammoniobutanoate + NADH + H+ (R03283, EC 1.2.1.3). Catalysed by aldehyde dehydrogenase (NAD+): EKQ63_08110.
